Lysine degradation in an organism or community that the file does not name
Subsystem of 1496.5995.PATRIC.KEGGprot.bhi (csbl/cdifficile_diet_interactions), a genome-scale metabolic model of an organism or community that the file does not name. It holds 4 reactions and 4 genes.
The model file names no subsystems; reactions are grouped by the subsystem or pathway that their identifiers have in BiGG, VMH, KEGG or MetaCyc, so a group may be only a fragment of its pathway.
Gene identifiers with a prefix, such as tli:Tlie_1391, appear to be sequence matches in KEGG and can belong to other species.

1. L-Lysine 2,3-aminomutase, EC 5.4.3.2
   L-Lysine <-> L-beta-Lysine  (cytosol)
   Genes: tli:Tlie_1391

2. Butanoyl-CoA:acetoacetate CoA-transferase, EC 2.8.3.9
   Butyryl-CoA + Acetoacetate <-> Butyrate + Acetoacetyl-CoA  (cytosol)
   Genes: cdc:CD196_2518 or cdf:CD630_26780

3. 2,5-Diaminohexanoate:NAD+ oxidoreductase (deaminating), EC 1.4.1.12
   2,5-Diaminohexanoate + H2O + NAD <-> 2-Amino-5-oxohexanoate + NADH + NH3 + H+  (cytosol)
   Genes: cdf:CD630_04420

4. 2,5-Diaminohexanoate:NADP+ oxidoreductase (deaminating), EC 1.4.1.12
   H2O + NADP + 2,5-Diaminohexanoate <-> NADPH + NH3 + H+ + 2-Amino-5-oxohexanoate  (cytosol)
   Genes: cdf:CD630_04420

Genes: tli:Tlie_1391, cdc:CD196_2518, cdf:CD630_26780, cdf:CD630_04420